A KEGG organism pathway
Organism: Thermotoga maritima MSB8 (Prokaryotes > Bacteria > Thermotogota > Thermotoga) (part 2 of 2)
Projected from a reference pathway through KEGG orthologs, so not all of it need apply to this organism.

Further reactions:
- Malonyl-CoA <=> Dodecanoyl-[acyl-carrier protein]. Malonyl-CoA + Acetyl-CoA <=> Dodecanoyl-[acyl-carrier protein] (R11671). Catalysed by 3-oxoacyl-[acyl-carrier protein] reductase: THEMA_05620, THEMA_08490; [acyl-carrier-protein] S-malonyltransferase: THEMA_00660.
- L-Aspartate <=> Oxaloacetate. L-Aspartate + 2-Oxoglutarate <=> Oxaloacetate + L-Glutamate (R00355, EC 2.6.1.1). Catalysed by aspartate aminotransferase: THEMA_05750, THEMA_08060.
- Glycerone phosphate <=> sn-Glycerol 1-phosphate. sn-Glycerol 1-phosphate + NAD+ <=> Glycerone phosphate + NADH + H+ (R05679, EC 1.1.1.261). Catalysed by glycerol-1-phosphate dehydrogenase [NAD(P)+]: THEMA_03300.
- Glycerone phosphate <=> sn-Glycerol 1-phosphate. sn-Glycerol 1-phosphate + NADP+ <=> Glycerone phosphate + NADPH + H+ (R05680, EC 1.1.1.261). Catalysed by glycerol-1-phosphate dehydrogenase [NAD(P)+]: THEMA_03300.
- Pyruvate <=> Phosphoenolpyruvate. ATP + Pyruvate <=> ADP + Phosphoenolpyruvate (R00200, EC 2.7.1.40). Catalysed by pyruvate kinase: THEMA_03685.
- Pyruvate <=> Acetyl-CoA. Pyruvate + CoA + NAD+ <=> Acetyl-CoA + CO2 + NADH + H+ (R00209, EC 1.2.1.104). Catalysed by dihydrolipoyl dehydrogenase: THEMA_02815.
- Pyruvate <=> Acetyl-CoA. 2 Reduced ferredoxin + Acetyl-CoA + CO2 + 2 H+ <=> 2 Oxidized ferredoxin + Pyruvate + CoA (R01196, EC 1.2.7.1, 1.2.7.11). Catalysed by pyruvate ferredoxin oxidoreductase alpha subunit: porA (THEMA_04715); pyruvate ferredoxin oxidoreductase beta subunit: THEMA_04710; pyruvate ferredoxin oxidoreductase delta subunit: THEMA_04720; pyruvate ferredoxin oxidoreductase gamma subunit: THEMA_04725; 2-oxoglutarate/2-oxoacid ferredoxin oxidoreductase subunit alpha: THEMA_00245, THEMA_05440, THEMA_08515; 2-oxoglutarate/2-oxoacid ferredoxin oxidoreductase subunit beta: THEMA_02700, THEMA_05435, THEMA_08510.
- L-Tyrosine <=> 3-(4-Hydroxyphenyl)pyruvate. L-Tyrosine + 2-Oxoglutarate <=> 3-(4-Hydroxyphenyl)pyruvate + L-Glutamate (R00734, EC 2.6.1.1, 2.6.1.9). Catalysed by aspartate aminotransferase: THEMA_05750, THEMA_08060; histidinol-phosphate aminotransferase: THEMA_09160.
- Dimethylallyl diphosphate <=> tRNA containing 6-isopentenyladenosine. Dimethylallyl diphosphate + tRNA adenine <=> Diphosphate + tRNA containing 6-isopentenyladenosine (R01122, EC 2.5.1.75). Catalysed by tRNA dimethylallyltransferase: THEMA_02050.
- Dimethylallyl diphosphate <=> 1-Hydroxy-2-methyl-2-butenyl 4-diphosphate. Dimethylallyl diphosphate + 2 Oxidized ferredoxin + H2O <=> 1-Hydroxy-2-methyl-2-butenyl 4-diphosphate + 2 Reduced ferredoxin + 2 H+ (R08210, EC 1.17.7.4). Catalysed by 4-hydroxy-3-methylbut-2-en-1-yl diphosphate reductase: THEMA_07095.
- 2-Oxoglutarate <=> Succinyl-CoA. 2 Reduced ferredoxin + Succinyl-CoA + CO2 + 2 H+ <=> 2 Oxidized ferredoxin + 2-Oxoglutarate + CoA (R01197, EC 1.2.7.11, 1.2.7.3). Catalysed by 2-oxoglutarate/2-oxoacid ferredoxin oxidoreductase subunit alpha: THEMA_00245, THEMA_05440, THEMA_08515; 2-oxoglutarate/2-oxoacid ferredoxin oxidoreductase subunit beta: THEMA_02700, THEMA_05435, THEMA_08510; 2-oxoglutarate ferredoxin oxidoreductase subunit delta: THEMA_00240, THEMA_05445; 2-oxoglutarate ferredoxin oxidoreductase subunit gamma: THEMA_02695, THEMA_05430.
- 2-Oxoglutarate <=> Succinyl-CoA. 2-Oxoglutarate + CoA + NAD+ <=> Succinyl-CoA + CO2 + NADH + H+ (R08549, EC 1.2.1.105). Catalysed by dihydrolipoyl dehydrogenase: THEMA_02815.
- L-Glutamate <=> 2-Oxoglutarate. 2 L-Glutamate + NADP+ <=> L-Glutamine + 2-Oxoglutarate + NADPH + H+ (R00114, EC 1.4.1.13). Catalysed by glutamate synthase (NADPH) small chain: THEMA_06045, THEMA_08245.
- L-Glutamate <=> L-Glutamyl 5-phosphate. ATP + L-Glutamate <=> ADP + L-Glutamyl 5-phosphate (R00239, EC 2.7.2.11). Catalysed by glutamate 5-kinase: THEMA_03255.
- L-Glutamate <=> N-Acetyl-L-glutamate. Acetyl-CoA + L-Glutamate <=> CoA + N-Acetyl-L-glutamate (R00259, EC 2.3.1.1). Catalysed by glutamate N-acetyltransferase / amino-acid N-acetyltransferase: THEMA_05285.
- N-Acetyl-L-glutamate <=> N-Acetyl-L-glutamate 5-phosphate. ATP + N-Acetyl-L-glutamate <=> ADP + N-Acetyl-L-glutamate 5-phosphate (R02649, EC 2.7.2.8). Catalysed by acetylglutamate kinase: THEMA_05280.
- 3-Phospho-D-glycerate <=> 3-Phospho-D-glyceroyl phosphate. ATP + 3-Phospho-D-glycerate <=> ADP + 3-Phospho-D-glyceroyl phosphate (R01512, EC 2.7.2.3). Catalysed by phosphoglycerate kinase: THEMA_01220.
- 3-Phospho-D-glycerate <=> 3-Phosphonooxypyruvate. 3-Phospho-D-glycerate + NAD+ <=> 3-Phosphonooxypyruvate + NADH + H+ (R01513, EC 1.1.1.95). Catalysed by D-3-phosphoglycerate dehydrogenase / 2-oxoglutarate reductase: THEMA_03090.
- L-Serine <=> Pyruvate. L-Serine <=> Pyruvate + Ammonia (R00220, EC 4.3.1.19). Catalysed by threonine dehydratase: THEMA_02935.
- L-Serine <=> O-Phospho-L-serine. O-Phospho-L-serine + H2O <=> L-Serine + Orthophosphate (R00582, EC 3.1.3.3). Catalysed by phosphoserine phosphatase: THEMA_07465.
- L-Homocysteine <=> L-Methionine. 5-Methyltetrahydrofolate + L-Homocysteine <=> Tetrahydrofolate + L-Methionine (R00946, EC 2.1.1.13). Catalysed by 5-methyltetrahydrofolate--homocysteine methyltransferase: THEMA_03385.
- 2-(2'-Methylthio)ethylmalic acid <=> 3-(2'-Methylthio)ethylmalic acid (R08620, EC 4.2.1.170). Catalysed by 3-isopropylmalate/(R)-2-methylmalate dehydratase large subunit: THEMA_01905, THEMA_03270.
- 2-Oxo-5-methylthiopentanoic acid <=> Homomethionine. 2-Oxo-5-methylthiopentanoic acid + L-Amino acid <=> Homomethionine + 2-Oxo acid (R08622, EC 2.6.1.-). Catalysed by branched-chain amino acid aminotransferase: THEMA_00485.
- L-Homocysteine <=> L-Methionine. 5-Methyltetrahydropteroyltri-L-glutamate + L-Homocysteine <=> Tetrahydropteroyltri-L-glutamate + L-Methionine (R04405, EC 2.1.1.14). Catalysed by 5-methyltetrahydropteroyltriglutamate--homocysteine methyltransferase: THEMA_07905.
- D-Glycerate <=> 2-Phospho-D-glycerate. D-Glycerate + ATP <=> 2-Phospho-D-glycerate + ADP (R08572, EC 2.7.1.165). Catalysed by glycerate 2-kinase: THEMA_06355.
- 2-Phospho-D-glycerate <=> Phosphoenolpyruvate. 2-Phospho-D-glycerate <=> Phosphoenolpyruvate + H2O (R00658, EC 4.2.1.11). Catalysed by enolase 1/2/3: eno (THEMA_00250).
- 2-Phospho-D-glycerate <=> 3-Phospho-D-glycerate (R01518, EC 5.4.2.12). Catalysed by 2,3-bisphosphoglycerate-independent phosphoglycerate mutase: THEMA_05355.
- Ammonia <=> L-Glutamine. L-Glutamine + H2O <=> L-Glutamate + Ammonia (R00256, EC 3.5.1.2, 6.3.5.5). Catalysed by carbamoyl-phosphate synthase large subunit: THEMA_01890; carbamoyl-phosphate synthase small subunit: THEMA_01885; phosphoribosylformylglycinamidine synthase subunit PurQ / glutaminase: THEMA_08110.
- L-Proline <=> (S)-1-Pyrroline-5-carboxylate. L-Proline + NAD+ <=> (S)-1-Pyrroline-5-carboxylate + NADH + H+ (R01248, EC 1.5.1.2). Catalysed by pyrroline-5-carboxylate reductase: THEMA_01780.
- L-Proline <=> (S)-1-Pyrroline-5-carboxylate. L-Proline + NADP+ <=> (S)-1-Pyrroline-5-carboxylate + NADPH + H+ (R01251, EC 1.5.1.2). Catalysed by pyrroline-5-carboxylate reductase: THEMA_01780.
- ATP + Glycerol <=> ADP + sn-Glycerol 3-phosphate (R00847, EC 2.7.1.30). Catalysed by glycerol kinase: glpK (THEMA_09585).
- Links Glycerol and Glycerone. Glycerol + NAD+ <=> Glycerone + NADH + H+ (R01034, EC 1.1.1.6). Catalysed by glycerol dehydrogenase: gldA (THEMA_02610).
- ADP <=> ATP. ATP + H2O <=> ADP + Orthophosphate (R00086, EC 3.6.1.15). Catalysed by nucleoside-triphosphatase: THEMA_04620.
- Phosphatidate <=> CDP-diacylglycerol. CTP + Phosphatidate <=> Diphosphate + CDP-diacylglycerol (R01799, EC 2.7.7.41). Catalysed by phosphatidate cytidylyltransferase: THEMA_07330.
- Phosphatidate <=> 1-Acyl-sn-glycerol 3-phosphate. Phosphatidate + CoA <=> 1-Acyl-sn-glycerol 3-phosphate + Acyl-CoA (R02241, EC 2.3.1.51). Catalysed by 1-acyl-sn-glycerol-3-phosphate acyltransferase: THEMA_05775.
- L-Glutamate 5-semialdehyde <=> L-Glutamyl 5-phosphate. L-Glutamate 5-semialdehyde + Orthophosphate + NADP+ <=> L-Glutamyl 5-phosphate + NADPH + H+ (R03313, EC 1.2.1.41). Catalysed by glutamate-5-semialdehyde dehydrogenase: proA (THEMA_03260).
- N-Acetyl-L-glutamate 5-semialdehyde <=> N-Acetyl-L-glutamate 5-phosphate. N-Acetyl-L-glutamate 5-semialdehyde + Orthophosphate + NADP+ <=> N-Acetyl-L-glutamate 5-phosphate + NADPH + H+ (R03443, EC 1.2.1.38). Catalysed by N-acetyl-gamma-glutamyl-phosphate reductase: argC (THEMA_05290).
- L-Ornithine <=> Putrescine. L-Ornithine <=> Putrescine + CO2 (R00670, EC 4.1.1.17). Catalysed by ornithine decarboxylase: THEMA_04805.
- S-Adenosylmethioninamine + Putrescine <=> Spermidine. S-Adenosylmethioninamine + Putrescine <=> 5'-Methylthioadenosine + Spermidine (R01920, EC 2.5.1.16). Catalysed by spermidine synthase: THEMA_01395.
- sn-Glycerol 3-phosphate <=> Glycerone phosphate. sn-Glycerol 3-phosphate + NAD+ <=> Glycerone phosphate + NADH + H+ (R00842, EC 1.1.1.94). Catalysed by glycerol-3-phosphate dehydrogenase (NAD(P)+): gpsA (THEMA_02830).
- sn-Glycerol 3-phosphate <=> Glycerone phosphate. sn-Glycerol 3-phosphate + NADP+ <=> Glycerone phosphate + NADPH + H+ (R00844, EC 1.1.1.94). Catalysed by glycerol-3-phosphate dehydrogenase (NAD(P)+): gpsA.
- sn-Glycerol 3-phosphate <=> Glycerone phosphate. sn-Glycerol 3-phosphate + FAD <=> Glycerone phosphate + FADH2 (R00848, EC 1.1.5.3). Catalysed by glycerol-3-phosphate dehydrogenase: THEMA_07155.
- sn-Glycerol 3-phosphate <=> 1-Acyl-sn-glycerol 3-phosphate. Acyl phosphate + sn-Glycerol 3-phosphate <=> 1-Acyl-sn-glycerol 3-phosphate + Orthophosphate (R12241, EC 2.3.1.275). Catalysed by acyl phosphate:glycerol-3-phosphate acyltransferase: THEMA_07080, THEMA_07920.
- D-Ribulose 5-phosphate <=> D-Xylulose 5-phosphate (R01529, EC 5.1.3.1). Catalysed by ribulose-phosphate 3-epimerase: THEMA_05650.
- 2-Polyprenyl-6-methoxy-1,4-benzoquinone <=> 2-Polyprenyl-3-methyl-6-methoxy-1,4-benzoquinone. 2-Polyprenyl-6-methoxy-1,4-benzoquinone + S-Adenosyl-L-methionine <=> 2-Polyprenyl-3-methyl-6-methoxy-1,4-benzoquinone + S-Adenosyl-L-homocysteine (R08774). Catalysed by demethylmenaquinone methyltransferase / 2-methoxy-6-polyprenyl-1,4-benzoquinol methylase: THEMA_00885.
- D-Fructose 6-phosphate <=> D-Fructose 1,6-bisphosphate. ATP + D-Fructose 6-phosphate <=> ADP + D-Fructose 1,6-bisphosphate (R00756, EC 2.7.1.11). Catalysed by 6-phosphofructokinase 1: THEMA_03680; ATP-dependent phosphofructokinase / diphosphate-dependent phosphofructokinase: THEMA_03280.
- D-Fructose 1,6-bisphosphate <=> Glycerone phosphate + D-Glyceraldehyde 3-phosphate (R01068, EC 4.1.2.13). Catalysed by fructose-bisphosphate aldolase, class II: THEMA_03360.
- D-Glyceraldehyde 3-phosphate <=> Glycerone phosphate (R01015, EC 5.3.1.1). Catalysed by triosephosphate isomerase (TIM): THEMA_01220.
- D-Glyceraldehyde 3-phosphate <=> 3-Phospho-D-glyceroyl phosphate. D-Glyceraldehyde 3-phosphate + Orthophosphate + NAD+ <=> 3-Phospho-D-glyceroyl phosphate + NADH + H+ (R01061, EC 1.2.1.12). Catalysed by glyceraldehyde 3-phosphate dehydrogenase (phosphorylating): gapA (THEMA_01225).
- D-Glyceraldehyde 3-phosphate + D-Fructose 6-phosphate <=> D-Erythrose 4-phosphate + D-Xylulose 5-phosphate. D-Fructose 6-phosphate + D-Glyceraldehyde 3-phosphate <=> D-Erythrose 4-phosphate + D-Xylulose 5-phosphate (R01067, EC 2.2.1.1). Catalysed by transketolase: THEMA_05415, THEMA_09575, THEMA_09580.
- D-Glyceraldehyde 3-phosphate + Sedoheptulose 7-phosphate <=> D-Xylulose 5-phosphate + D-Ribose 5-phosphate. Sedoheptulose 7-phosphate + D-Glyceraldehyde 3-phosphate <=> D-Ribose 5-phosphate + D-Xylulose 5-phosphate (R01641, EC 2.2.1.1). Catalysed by transketolase: THEMA_05415, THEMA_09575, THEMA_09580.
- D-Ribose 5-phosphate <=> 5-Phospho-alpha-D-ribose 1-diphosphate. ATP + D-Ribose 5-phosphate <=> AMP + 5-Phospho-alpha-D-ribose 1-diphosphate (R01049, EC 2.7.6.1). Catalysed by ribose-phosphate pyrophosphokinase: THEMA_06105.
- D-Ribose 5-phosphate <=> D-Ribulose 5-phosphate (R01056, EC 5.3.1.6). Catalysed by ribose 5-phosphate isomerase B: THEMA_08955.
- D-Glyceraldehyde 3-phosphate + Sedoheptulose 7-phosphate <=> D-Erythrose 4-phosphate + D-Fructose 6-phosphate. Sedoheptulose 7-phosphate + D-Glyceraldehyde 3-phosphate <=> D-Erythrose 4-phosphate + D-Fructose 6-phosphate (R08575, EC 2.2.1.2). Catalysed by transaldolase: THEMA_03250.
- D-Fructose 6-phosphate <=> D-Fructose 1,6-bisphosphate. Diphosphate + D-Fructose 6-phosphate <=> Orthophosphate + D-Fructose 1,6-bisphosphate (R00764, EC 2.7.1.90). Catalysed by ATP-dependent phosphofructokinase / diphosphate-dependent phosphofructokinase: THEMA_03280.
- L-2-Aminoadipate <=> 2-Oxoadipate. L-2-Aminoadipate + 2-Oxoglutarate <=> 2-Oxoadipate + L-Glutamate (R01939, EC 2.6.1.39). Catalysed by 2-aminoadipate transaminase: THEMA_08690.
- 2-Oxoadipate <=> Glutaryl-CoA. 2-Oxoadipate + CoA + NAD+ <=> Glutaryl-CoA + CO2 + NADH + H+ (R01933, EC 1.2.1.-). Catalysed by dihydrolipoyl dehydrogenase: THEMA_02815.
- Deacetylcephalosporin C <=> Cephalosporin C. Cephalosporin C + H2O <=> Deacetylcephalosporin C + Acetate (R03062, EC 3.1.1.41). Catalysed by cephalosporin-C deacetylase: THEMA_04420.
- Indole <=> L-Tryptophan. L-Serine + Indole <=> L-Tryptophan + H2O (R00674, EC 4.2.1.20). Catalysed by tryptophan synthase alpha chain: THEMA_04120; tryptophan synthase beta chain: THEMA_04115; tryptophan synthase beta chain: THEMA_01980.
- S-Adenosyl-L-methionine <=> S-Adenosylmethioninamine. S-Adenosyl-L-methionine + H+ <=> S-Adenosylmethioninamine + CO2 (R00178, EC 4.1.1.50). Catalysed by S-adenosylmethionine decarboxylase: THEMA_01390.
- 2,3,4,5-Tetrahydrodipicolinate <=> N-Acetyl-L-2-amino-6-oxopimelate. 2,3,4,5-Tetrahydrodipicolinate + Acetyl-CoA + H2O <=> N-Acetyl-L-2-amino-6-oxopimelate + CoA (R04364, EC 2.3.1.89). Catalysed by tetrahydrodipicolinate N-acetyltransferase: THEMA_06705.
- Prephenate <=> 3-(4-Hydroxyphenyl)pyruvate. Prephenate + NAD+ <=> 3-(4-Hydroxyphenyl)pyruvate + CO2 + NADH + H+ (R01728, EC 1.3.1.12). Catalysed by prephenate dehydrogenase: THEMA_02995.
- Isocitrate <=> Oxalosuccinate. Isocitrate + NADP+ <=> Oxalosuccinate + NADPH + H+ (R01899, EC 1.1.1.42). Catalysed by isocitrate dehydrogenase: THEMA_08600.
- Oxalosuccinate <=> 2-Oxoglutarate. Oxalosuccinate <=> 2-Oxoglutarate + CO2 (R00268, EC 1.1.1.42). Catalysed by isocitrate dehydrogenase: THEMA_08600.
- (S)-Malate <=> Fumarate. (S)-Malate <=> Fumarate + H2O (R01082, EC 4.2.1.2). Catalysed by fumarate hydratase subunit alpha: THEMA_01975; fumarate hydratase subunit beta: THEMA_01970.
- alpha-D-Glucose 6-phosphate <=> beta-D-Glucose 6-phosphate (R02739, EC 5.3.1.9). Catalysed by glucose-6-phosphate isomerase: THEMA_07400.
- beta-D-Glucose 6-phosphate <=> D-Glucono-1,5-lactone 6-phosphate. beta-D-Glucose 6-phosphate + NADP+ <=> D-Glucono-1,5-lactone 6-phosphate + NADPH + H+ (R02736, EC 1.1.1.363, 1.1.1.49). Catalysed by glucose-6-phosphate 1-dehydrogenase: THEMA_08565.
- D-Glucono-1,5-lactone 6-phosphate <=> 6-Phospho-D-gluconate. D-Glucono-1,5-lactone 6-phosphate + H2O <=> 6-Phospho-D-gluconate (R02035, EC 3.1.1.31). Catalysed by 6-phosphogluconolactonase: THEMA_08570.
- 6-Phospho-D-gluconate <=> D-Ribulose 5-phosphate. 6-Phospho-D-gluconate + NADP+ <=> D-Ribulose 5-phosphate + CO2 + NADPH + H+ (R01528, EC 1.1.1.44). Catalysed by 6-phosphogluconate dehydrogenase: THEMA_02535.
- 6-Phospho-D-gluconate <=> D-Ribulose 5-phosphate. 6-Phospho-D-gluconate + NAD+ <=> D-Ribulose 5-phosphate + CO2 + NADH + H+ (R10221, EC 1.1.1.343). Catalysed by 6-phosphogluconate dehydrogenase: THEMA_02535.
- beta-D-Glucose 6-phosphate <=> D-Glucono-1,5-lactone 6-phosphate. beta-D-Glucose 6-phosphate + NAD+ <=> D-Glucono-1,5-lactone 6-phosphate + NADH + H+ (R10907, EC 1.1.1.363). Catalysed by glucose-6-phosphate 1-dehydrogenase: THEMA_08565.
- alpha-D-Glucose 6-phosphate <=> beta-D-Fructose 6-phosphate (R02740, EC 5.3.1.9). Catalysed by glucose-6-phosphate isomerase: THEMA_07400.
- alpha-D-Glucose 6-phosphate <=> D-Fructose 6-phosphate (R13199, EC 5.3.1.9). Catalysed by glucose-6-phosphate isomerase: THEMA_07400.
- D-Glucose 6-phosphate <=> D-Glucose. ATP + D-Glucose <=> ADP + D-Glucose 6-phosphate (R00299, EC 2.7.1.2). Catalysed by glucokinase: THEMA_06955.
- D-Gluconic acid <=> 6-Phospho-D-gluconate. ATP + D-Gluconic acid <=> ADP + 6-Phospho-D-gluconate (R01737, EC 2.7.1.12). Catalysed by gluconokinase: THEMA_02510.
- D-Glucose 6-phosphate <=> D-Fructose 6-phosphate (R00771, EC 5.3.1.9). Catalysed by glucose-6-phosphate isomerase: THEMA_07400.
- D-Glucose 6-phosphate <=> 1D-myo-Inositol 3-phosphate (R07324, EC 5.5.1.4). Catalysed by myo-inositol-1-phosphate synthase: THEMA_07215.
- 1D-myo-Inositol 3-phosphate <=> myo-Inositol. 1D-myo-Inositol 3-phosphate + H2O <=> myo-Inositol + Orthophosphate (R01187, EC 3.1.3.25). Catalysed by myo-inositol-1(or 4)-monophosphatase: THEMA_07245.
- myo-Inositol <=> 2,4,6/3,5-Pentahydroxycyclohexanone. myo-Inositol + NAD+ <=> 2,4,6/3,5-Pentahydroxycyclohexanone + NADH + H+ (R01183, EC 1.1.1.18). Catalysed by myo-inositol 2-dehydrogenase / D-chiro-inositol 1-dehydrogenase: THEMA_02655.
- Starch <=> D-Glucose 1-phosphate. Starch + Orthophosphate <=> Amylose + D-Glucose 1-phosphate (R02111, EC 2.4.1.1). Catalysed by glycogen phosphorylase: THEMA_08495; 4-alpha-glucanotransferase: THEMA_02895; pullulanase: THEMA_04980.
- Starch <=> Maltose + Dextrin. Starch <=> Dextrin + Maltose (R02112, EC 3.2.1.1, 3.2.1.133). Catalysed by alpha-amylase: THEMA_05005, THEMA_05995; cyclomaltodextrinase / maltogenic alpha-amylase / neopullulanase: THEMA_05025.
- Maltodextrin <=> Maltose. Maltodextrin + H2O <=> Maltose (R11262, EC 3.2.1.1, 3.2.1.133). Catalysed by alpha-amylase: THEMA_05005, THEMA_05995; cyclomaltodextrinase / maltogenic alpha-amylase / neopullulanase: THEMA_05025.
- L-Homoserine <=> O-Succinyl-L-homoserine. Succinyl-CoA + L-Homoserine <=> CoA + O-Succinyl-L-homoserine (R01777, EC 2.3.1.46). Catalysed by homoserine O-succinyltransferase/O-acetyltransferase: THEMA_00230.
- L-Threonine <=> Glycine. L-Threonine <=> Glycine + Acetaldehyde (R00751, EC 4.1.2.48). Catalysed by threonine aldolase: THEMA_05515.
- L-Threonine <=> 2-Oxobutanoate. L-Threonine <=> 2-Oxobutanoate + Ammonia (R00996, EC 4.3.1.19). Catalysed by threonine dehydratase: THEMA_02935.
- Aminofructose 6-phosphate <=> Iminoerythrose 4-phosphate. Aminofructose 6-phosphate + D-Ribose 5-phosphate <=> Iminoerythrose 4-phosphate + Sedoheptulose 7-phosphate (R06590, EC 2.2.1.1). Catalysed by transketolase: THEMA_05415, THEMA_09575, THEMA_09580.
- AMP <=> ADP. ATP + AMP <=> 2 ADP (R00127, EC 2.7.4.3). Catalysed by adenylate kinase: THEMA_06905.
- IMP <=> 1-(5'-Phosphoribosyl)-5-formamido-4-imidazolecarboxamide. IMP + H2O <=> 1-(5'-Phosphoribosyl)-5-formamido-4-imidazolecarboxamide (R01127, EC 3.5.4.10). Catalysed by phosphoribosylaminoimidazolecarboxamide formyltransferase / IMP cyclohydrolase: THEMA_08090.
- IMP <=> Xanthosine 5'-phosphate. IMP + NAD+ + H2O <=> Xanthosine 5'-phosphate + NADH + H+ (R01130, EC 1.1.1.205). Catalysed by IMP dehydrogenase: THEMA_07605.
- Xanthosine 5'-phosphate <=> Xanthine. Xanthosine 5'-phosphate + Diphosphate <=> Xanthine + 5-Phospho-alpha-D-ribose 1-diphosphate (R02142, EC 2.4.2.8). Catalysed by hypoxanthine phosphoribosyltransferase: THEMA_03695.
- Xanthosine 5'-phosphate <=> Xanthosine. Xanthosine 5'-phosphate + H2O <=> Xanthosine + Orthophosphate (R02719, EC 3.1.3.5). Catalysed by 5'/3'-nucleotidase: THEMA_05935; 5'-nucleotidase / UDP-sugar diphosphatase: THEMA_04780.
- Xanthosine <=> Xanthine. Xanthosine + Orthophosphate <=> Xanthine + alpha-D-Ribose 1-phosphate (R02297, EC 2.4.2.1). Catalysed by purine-nucleoside phosphorylase: THEMA_05550, THEMA_06270.
- (S)-Lactate <=> Pyruvate. (S)-Lactate + NAD+ <=> Pyruvate + NADH + H+ (R00703, EC 1.1.1.27). Catalysed by L-lactate dehydrogenase: THEMA_04835.
- Ethanol <=> Acetaldehyde. Ethanol + NAD+ <=> Acetaldehyde + NADH + H+ (R00754, EC 1.1.1.1). Catalysed by alcohol dehydrogenase: THEMA_00035, THEMA_04250.
- 5-Phosphoribosylamine <=> 5-Phospho-alpha-D-ribose 1-diphosphate. 5-Phosphoribosylamine + Diphosphate + L-Glutamate <=> L-Glutamine + 5-Phospho-alpha-D-ribose 1-diphosphate + H2O (R01072, EC 2.4.2.14). Catalysed by amidophosphoribosyltransferase: THEMA_08100.
- L-Leucine <=> 4-Methyl-2-oxopentanoate. L-Leucine + 2-Oxoglutarate <=> 4-Methyl-2-oxopentanoate + L-Glutamate (R01090, EC 2.6.1.42). Catalysed by branched-chain amino acid aminotransferase: THEMA_00485.
- alpha-D-Glucose <=> beta-D-Glucose (R01602, EC 5.1.3.3). Catalysed by aldose 1-epimerase: THEMA_03315.
- beta-D-Glucose <=> beta-D-Glucose 6-phosphate. ATP + beta-D-Glucose <=> ADP + beta-D-Glucose 6-phosphate (R01600, EC 2.7.1.2). Catalysed by glucokinase: THEMA_06955.
- Apo-[acyl-carrier protein] <=> Acyl-carrier protein. CoA + Apo-[acyl-carrier protein] <=> Adenosine 3',5'-bisphosphate + Acyl-carrier protein (R01625, EC 2.7.8.7). Catalysed by holo-[acyl-carrier protein] synthase: acpS (THEMA_01205).
- alpha-D-Glucose <=> alpha-D-Glucose 6-phosphate. ATP + alpha-D-Glucose <=> ADP + alpha-D-Glucose 6-phosphate (R01786, EC 2.7.1.2). Catalysed by glucokinase: THEMA_06955.
- N-Acetylornithine <=> N-Acetyl-L-glutamate 5-semialdehyde. N-Acetylornithine + 2-Oxoglutarate <=> N-Acetyl-L-glutamate 5-semialdehyde + L-Glutamate (R02283, EC 2.6.1.11). Catalysed by acetylornithine/N-succinyldiaminopimelate aminotransferase: THEMA_05275.
- Bilirubin beta-diglucuronide <=> D-Urobilinogen. Bilirubin beta-diglucuronide + 2 H2O + 3 Reduced acceptor <=> D-Urobilinogen + 2 D-Glucuronate + 3 Acceptor (R04979, EC 3.2.1.31). Catalysed by beta-glucuronidase: THEMA_09050.
- Prunasin <=> Mandelonitrile. Prunasin + H2O <=> Mandelonitrile + D-Glucose (R02558, EC 3.2.1.21). Catalysed by beta-glucosidase: THEMA_04675; beta-glucosidase: THEMA_04935.
- N6-Acetyl-LL-2,6-diaminoheptanedioate <=> LL-2,6-Diaminoheptanedioate. N6-Acetyl-LL-2,6-diaminoheptanedioate + H2O <=> Acetate + LL-2,6-Diaminoheptanedioate (R02733, EC 3.5.1.47). Catalysed by N-acetyldiaminopimelate deacetylase: THEMA_06720.
- Prunasin <=> Amygdalin. Prunasin + D-Glucose <=> Amygdalin + H2O (R02985, EC 3.2.1.21). Catalysed by beta-glucosidase: THEMA_04675; beta-glucosidase: THEMA_04935.
- 5-Phosphoribosylamine <=> 5'-Phosphoribosylglycinamide. ATP + 5-Phosphoribosylamine + Glycine <=> ADP + Orthophosphate + 5'-Phosphoribosylglycinamide (R04144, EC 6.3.4.13). Catalysed by phosphoribosylamine---glycine ligase: THEMA_08085.
- 5'-Phosphoribosylglycinamide <=> 5'-Phosphoribosyl-N-formylglycinamide. 10-Formyltetrahydrofolate + 5'-Phosphoribosylglycinamide <=> Tetrahydrofolate + 5'-Phosphoribosyl-N-formylglycinamide (R04325, EC 2.1.2.2). Catalysed by phosphoribosylglycinamide formyltransferase 1: THEMA_08095.
- 5'-Phosphoribosyl-N-formylglycinamide <=> 2-(Formamido)-N1-(5'-phosphoribosyl)acetamidine. ATP + 5'-Phosphoribosyl-N-formylglycinamide + L-Glutamine + H2O <=> ADP + Orthophosphate + 2-(Formamido)-N1-(5'-phosphoribosyl)acetamidine + L-Glutamate (R04463, EC 6.3.5.3). Catalysed by phosphoribosylformylglycinamidine synthase subunit PurS: THEMA_08115; phosphoribosylformylglycinamidine synthase subunit PurQ / glutaminase: THEMA_08110; phosphoribosylformylglycinamidine synthase subunit PurL: THEMA_08105.
- 2-(Formamido)-N1-(5'-phosphoribosyl)acetamidine <=> Aminoimidazole ribotide. ATP + 2-(Formamido)-N1-(5'-phosphoribosyl)acetamidine <=> ADP + Orthophosphate + Aminoimidazole ribotide (R04208, EC 6.3.3.1). Catalysed by phosphoribosylformylglycinamidine cyclo-ligase: THEMA_08080.
- Aminoimidazole ribotide <=> 5-Carboxyamino-1-(5-phospho-D-ribosyl)imidazole. ATP + Aminoimidazole ribotide + HCO3- <=> ADP + Orthophosphate + 5-Carboxyamino-1-(5-phospho-D-ribosyl)imidazole (R07404, EC 6.3.4.18). Catalysed by 5-(carboxyamino)imidazole ribonucleotide synthase: THEMA_02490.
- 5-Carboxyamino-1-(5-phospho-D-ribosyl)imidazole <=> 1-(5-Phospho-D-ribosyl)-5-amino-4-imidazolecarboxylate (R07405, EC 5.4.99.18). Catalysed by 5-(carboxyamino)imidazole ribonucleotide mutase: THEMA_02495.
- 1-(5-Phospho-D-ribosyl)-5-amino-4-imidazolecarboxylate <=> 1-(5'-Phosphoribosyl)-5-amino-4-(N-succinocarboxamide)-imidazole. ATP + 1-(5-Phospho-D-ribosyl)-5-amino-4-imidazolecarboxylate + L-Aspartate <=> ADP + Orthophosphate + 1-(5'-Phosphoribosyl)-5-amino-4-(N-succinocarboxamide)-imidazole (R04591, EC 6.3.2.6). Catalysed by phosphoribosylaminoimidazole-succinocarboxamide synthase: THEMA_08120.
- 1-(5'-Phosphoribosyl)-5-amino-4-(N-succinocarboxamide)-imidazole <=> 1-(5'-Phosphoribosyl)-5-amino-4-imidazolecarboxamide. 1-(5'-Phosphoribosyl)-5-amino-4-(N-succinocarboxamide)-imidazole <=> Fumarate + 1-(5'-Phosphoribosyl)-5-amino-4-imidazolecarboxamide (R04559, EC 4.3.2.2). Catalysed by adenylosuccinate lyase: THEMA_08870.
- 1-(5'-Phosphoribosyl)-5-amino-4-imidazolecarboxamide <=> 1-(5'-Phosphoribosyl)-5-formamido-4-imidazolecarboxamide. 10-Formyltetrahydrofolate + 1-(5'-Phosphoribosyl)-5-amino-4-imidazolecarboxamide <=> Tetrahydrofolate + 1-(5'-Phosphoribosyl)-5-formamido-4-imidazolecarboxamide (R04560, EC 2.1.2.3). Catalysed by phosphoribosylaminoimidazolecarboxamide formyltransferase / IMP cyclohydrolase: THEMA_08090.
- 2-Octaprenyl-6-methoxy-1,4-benzoquinone <=> 2-Octaprenyl-3-methyl-6-methoxy-1,4-benzoquinone. 2-Octaprenyl-6-methoxy-1,4-benzoquinone + S-Adenosyl-L-methionine <=> 2-Octaprenyl-3-methyl-6-methoxy-1,4-benzoquinone + S-Adenosyl-L-homocysteine (R04990). Catalysed by demethylmenaquinone methyltransferase / 2-methoxy-6-polyprenyl-1,4-benzoquinol methylase: THEMA_00885.
- D-Fructose <=> D-Fructose 6-phosphate. ATP + D-Fructose <=> ADP + D-Fructose 6-phosphate (R00760, EC 2.7.1.4). Catalysed by fructokinase: THEMA_03245.
- Sucrose <=> D-Fructose. Sucrose + H2O <=> D-Fructose + D-Glucose (R00801, EC 3.2.1.26). Catalysed by beta-fructofuranosidase: THEMA_07250.
- Enzyme N6-(dihydrolipoyl)lysine + NAD+ <=> Enzyme N6-(lipoyl)lysine + NADH + H+ (R07618, EC 1.8.1.4). Catalysed by dihydrolipoyl dehydrogenase: THEMA_02815.

Other genes on the map:
- THEMA_03365: pyruvate phosphate dikinase [K01006; EC 2.7.9.1]
- THEMA_04055: phosphate acyltransferase [K03621; EC 2.3.1.274]

Name of this pathway: Biosynthesis of secondary metabolites - Thermotoga maritima MSB8
KEGG pathway tmi01110

Modules complete in this genome:
- Valine/isoleucine biosynthesis, pyruvate => valine / 2-oxobutanoate => isoleucine (M00019)
- Cysteine biosynthesis, serine => cysteine (M00021)
- Tryptophan biosynthesis, chorismate => tryptophan (M00023)
- Histidine biosynthesis, PRPP => histidine (M00026)
- Threonine biosynthesis, aspartate => homoserine => threonine (M00018)
- Leucine biosynthesis, 2-oxoisovalerate => 2-oxoisocaproate (M00432)
